One subsystem of bin_29_2_acIII (celawson87/reverseEcology), a genome-scale metabolic model of an organism or community that the file does not name: 6 reactions and 6 genes.
The model file names no subsystems; reactions are grouped by the subsystem or pathway that their identifiers have in BiGG, VMH, KEGG or MetaCyc, so a group may be only a fragment of its pathway.

1. myo-Inositol 4-phosphate phosphahydrolase, EC 3.1.3.25
   H2O + Inositol 4-phosphate -> L-Inositol + H+ + Phosphate  (cytosol)
   Genes: bin_29_2_acIII_CDS_3345

2. 2,4,6/3,5-Pentahydroxycyclohexanone hydro-lyase, EC 4.2.1.44
   2-Inosose -> DKDI + H2O  (cytosol)
   Genes: bin_29_2_acIII_CDS_4219 or bin_29_2_acIII_CDS_3546

3. rxn12147, EC 3.7.1.-, 3.7.1.22
   DKDI + H2O -> 5-Deoxy glucuronic acid + H+  (cytosol)
   Genes: bin_29_2_acIII_CDS_3547

4. rxn12146, EC 5.3.1.-
   5-Deoxy glucuronic acid <-> DKH  (cytosol)
   Genes: bin_29_2_acIII_CDS_3548

5. myo-Inositol 1-phosphate phosphahydrolase, EC 3.1.3.25
   Inositol 1-phosphate + H2O -> L-Inositol + H+ + Phosphate  (cytosol)
   Genes: bin_29_2_acIII_CDS_3345

6. 5-Dehydro-2-deoxy-D-glyconate-6-phosphate, EC 4.1.2.29
   DKHP <-> 3-Oxopropanoate + Glycerone-phosphate  (cytosol)
   Genes: bin_29_2_acIII_CDS_3549

Genes: bin_29_2_acIII_CDS_3547, bin_29_2_acIII_CDS_3345, bin_29_2_acIII_CDS_4219, bin_29_2_acIII_CDS_3546, bin_29_2_acIII_CDS_3548, bin_29_2_acIII_CDS_3549

Subsystem: Inositol phosphate metabolism